# De Novo Triacylglycerol Biosynthesis TG(i-20:0/8:0/13:0) (SMP0040187, PW041091)

Organism: Homo sapiens
Category: Metabolic

## Summary
A triglyceride (TG, triacylglycerol, TAG, or triacylglyceride) is an ester derived from glycerol and three fatty acids. Triglycerides are the main constituents of body fat in humans and other animals, as well as vegetable fat. They are also present in the blood to enable the bidirectional transference of adipose fat and blood glucose from the liver, and are a major component of human skin oils. (Wikipedia) De novo biosynthesis of triglycerides is also known as the phosphatidic acid pathway, and it is mainly associated with the liver and adipose tissue. All membrane-localized enzymes are coloured dark green in the image. First, dihydroxyacetone phosphate (or glycerone phosphate) from glycolysis is used by the cytosolic enzyme glycerol-3-phosphate dehydrogenase [NAD(+)] to synthesize sn-glycerol 3-phosphate. Second, the mitochondrial outer membrane enzyme glycerol-3-phosphate acyltransferase esterifies an acyl-group to the sn-1 position of sn-glycerol 3-phosphate to form 1-acyl-sn-glycerol 3-phosphate (lysophosphatidic acid or LPA). The next three steps are localized to the endoplasmic reticulum membrane. The enzyme 1-acyl-sn-glycerol-3-phosphate acyltransferase converts LPA into phosphatidic acid (1,2-diacyl-sn-glycerol 3-phosphate) by esterifying an acyl-group to the sn-2 position of the glycerol backbone. Next, magnesium-dependent phosphatidate phosphatase catalyzes the conversion of phosphatidic acid into diacylglycerol. Last, the enzyme diacylglycerol O-acyltransferase synthesizes triacylglycerol from diacylglycerol and a fatty acyl-CoA.

## Steps
1. NADH + Dihydroxyacetone phosphate + Hydrogen Ion => NAD + Glycerol 3-phosphate; catalysed by Glycerol-3-phosphate dehydrogenase [NAD(+)], cytoplasmic (GPD1)
2. Isoeicosanoyl-CoA + Glycerol 3-phosphate => Coenzyme A + LPA(i-20:0/0:0); catalysed by Glycerol-3-phosphate acyltransferase 1, mitochondrial (GPAM)
3. LPA(i-20:0/0:0) + Octanoyl-CoA => Coenzyme A + PA(i-20:0/8:0); catalysed by 1-acyl-sn-glycerol-3-phosphate acyltransferase alpha (AGPAT1)
4. Water + PA(i-20:0/8:0) => DG(i-20:0/8:0/0:0) + Phosphate; catalysed by Phosphatidate phosphatase LPIN1 (LPIN1)
5. DG(i-20:0/8:0/0:0) + Tridecanoyl-CoA => Coenzyme A + TG(i-20:0/8:0/13:0); catalysed by Diacylglycerol O-acyltransferase 1 (DGAT1)

## Linked pathways
Glycolysis via Dihydroxyacetone phosphate

## Proteins
Glycerol-3-phosphate acyltransferase 1, mitochondrial (GPAM, Q9HCL2); Glycerol-3-phosphate dehydrogenase [NAD(+)], cytoplasmic (GPD1, P21695); 1-acyl-sn-glycerol-3-phosphate acyltransferase alpha (AGPAT1, Q99943); Diacylglycerol O-acyltransferase 1 (DGAT1, O75907); Phosphatidate phosphatase LPIN1 (LPIN1, Q14693)

## Metabolites
Coenzyme A; DG(i-20:0/8:0/0:0); Dihydroxyacetone phosphate; Glycerol 3-phosphate; Hydrogen Ion; Isoeicosanoyl-CoA; LPA(i-20:0/0:0); NAD; NADH; Octanoyl-CoA; PA(i-20:0/8:0); Phosphate; TG(i-20:0/8:0/13:0); Tridecanoyl-CoA; Water

## References
PMID 18238778, PMID 21873652, PMID 16214399, PMID 8944226, PMID 24549054, PMID 7772607, PMID 14702039, PMID 17974005